ceramide degradation by alpha-oxidation in an organism or community that the file does not name
Subsystem of GCF_000203855.3_ASM20385v3_genomic (zimmmermann-kogadeeva-group/GEMsembler), a genome-scale metabolic model of an organism or community that the file does not name. It holds 56 reactions and 3 genes.

- H2O + NADP + 2,5-Dioxopentanoate ⇌ 2 H+ + NADPH + 2-Oxoglutarate in the cytosol. 2,5-dioxopentanoate:NADP+ 5-oxidoreductase (EC 1.2.1.3, 1.1.1.70), encoded by NC_004567.2_47266_48648 or NC_004567.2_2751340_2752707.
- H2O + NAD + Acetaldehyde → 2 H+ + NADH + Acetate in the cytosol. Acetaldehyde:NAD+ oxidoreductase (EC 1.2.1.3, 1.1.1.70), encoded by NC_004567.2_47266_48648 or NC_004567.2_2751340_2752707.
- 2 H+ + NADH + beta-Alanine ⇌ H2O + NAD + 3-Aminopropanal in the cytosol. 3-aminopropanal:NAD+ oxidoreductase (EC 1.2.1.3, 1.1.1.70), encoded by NC_004567.2_47266_48648 or NC_004567.2_2751340_2752707.
- ATP + CoA + Butyrate → PPi + H+ + AMP + Butyryl-CoA in the cytosol. Butanoate:CoA ligase (AMP-forming) (EC 6.2.1.3), no gene assigned.
- ATP + CoA + Palmitate → PPi + H+ + AMP + Palmitoyl-CoA in the cytosol. Palmitate:CoA ligase (AMP-forming) (EC 6.2.1.3), no gene assigned.
- H2O + NAD + D-Glyceraldehyde → 2 H+ + NADH + Glycerate in the cytosol. D-Glyceraldehyde:NAD+ oxidoreductase (EC 1.2.1.3, 1.1.1.70), encoded by NC_004567.2_47266_48648.
- H2O + NADP + 4-Aminobutanal → 2 H+ + NADPH + GABA in the cytosol. 4-Aminobutyraldehyde:NAD+ oxidoreductase (EC 1.2.1.3, 1.1.1.70), encoded by NC_004567.2_47266_48648.
- H2O + NAD + 4-Aminobutanal → 2 H+ + NADH + GABA in the cytosol. 4-aminobutanal:NAD+ 1-oxidoreductase (EC 1.2.1.3, 1.1.1.70), encoded by NC_004567.2_47266_48648 or NC_004567.2_2751334_2752689.
- H2O + NAD + Indoleacetaldehyde ⇌ 2 H+ + NADH + Indoleacetate in the cytosol. Indole-3-acetaldehyde:NAD+ oxidoreductase (EC 1.2.1.3, 1.1.1.70), encoded by NC_004567.2_47266_48648.
- H2O + NAD + 2-Propyn-1-al ⇌ 2 H+ + NADH + Propynoate in the cytosol. 2-Propyn-1-al:NAD+ oxidoreductase (EC 1.2.1.3, 1.1.1.70), encoded by NC_004567.2_47266_48648.
- 2 H2O + NAD + Glucurone → 3 H+ + NADH + D-Glucarate in the cytosol. D-Glucuronolactone:NAD+ oxidoreductase (EC 1.2.1.3, 1.1.1.70), encoded by NC_004567.2_47266_48648.
- H2O + NAD + 4-Trimethylammoniobutanal ⇌ 2 H+ + NADH + gamma-butyrobetaine in the cytosol. 4-Trimethylammoniobutanal:NAD+ 1-oxidoreductase (EC 1.2.1.3, 1.1.1.70), encoded by NC_004567.2_47266_48648 or NC_004567.2_2751340_2752707.
- H2O + NAD + Protocatechuatealdehyde ⇌ 2 H+ + NADH + Homoprotocatechuate in the cytosol. 3,4-Dihydroxyphenylacetaldehyde:NAD+ oxidoreductase (EC 1.2.1.3, 1.1.1.70), encoded by NC_004567.2_47266_48648.
- H2O + NAD + 3-Oxo-2-methylpropanoate ⇌ 2 H+ + NADH + Methylmalonate in the cytosol. (S)-Methylmalonate semialdehyde:NAD+ oxidoreductase (EC 1.2.1.3, 1.1.1.70), encoded by NC_004567.2_47266_48648.
- H2O + NAD + Imidazole acetaldehyde ⇌ 2 H+ + NADH + 4-Imidazoleacetate in the cytosol. Imidazole acetaldehyde:NAD+ oxidoreductase (EC 1.2.1.3, 1.1.1.70), encoded by NC_004567.2_47266_48648.
- H2O + NAD + 3alpha,7alpha-Dihydroxy-5beta-cholestan-26-al ⇌ 2 H+ + NADH + 3alpha,7alpha-Dihydroxy-5beta-cholestanate in the cytosol. 3alpha,7alpha-Dihydroxy-5beta-cholestan-26-al:NAD+ oxidoreductase (EC 1.2.1.3, 1.1.1.70), encoded by NC_004567.2_47266_48648.
- H2O + NAD + 3,4-Dihydroxymandelaldehyde ⇌ 2 H+ + NADH + Dihydroxymandelic acid in the cytosol. 3,4-Dihydroxymandelaldehyde:NAD+ oxidoreductase (EC 1.2.1.3, 1.1.1.70), encoded by NC_004567.2_47266_48648 or NC_004567.2_2751340_2752707.
- H2O + NAD + 3-Methoxy-4-hydroxyphenylglycolaldehyde ⇌ 2 H+ + NADH + Vanillylmandelic acid in the cytosol. 3-Methoxy-4-hydroxyphenylglycolaldehyde:NAD+ oxidoreductase (EC 1.2.1.3, 1.1.1.70), encoded by NC_004567.2_47266_48648 or NC_004567.2_2751340_2752707.
- H2O + NAD + 5-Hydroxyindoleacetaldehyde ⇌ 2 H+ + NADH + 5-Hydroxyindoleacetate in the cytosol. 5-Hydroxyindoleacetaldehyde:NAD+ oxidoreductase (EC 1.2.1.3, 1.1.1.70), encoded by NC_004567.2_47266_48648.
- H2O + NAD + N4-Acetylaminobutanal ⇌ 2 H+ + NADH + 4-Acetamidobutanoate in the cytosol. N4-Acetylaminobutanal:NAD+ oxidoreductase (EC 1.2.1.3, 1.1.1.70), encoded by NC_004567.2_47266_48648.
- H2O + NAD + 2-Chloroethanal ⇌ 2 H+ + NADH + Chloroacetic acid in the cytosol. Chloroacetaldehyde:NAD+ oxidoreductase (EC 1.2.1.3, 1.1.1.70), encoded by NC_004567.2_47266_48648.
- H2O + NAD + Perillaldehyde ⇌ 2 H+ + NADH + Perillic acid in the cytosol. Aldehyde:NAD+ oxidoreductase (EC 1.2.1.3, 1.1.1.70), encoded by NC_004567.2_47266_48648.
- ATP + CoA + fa1 → PPi + AMP + fa1coa in the cytosol. FACOAL140(ISO) (EC 6.2.1.3), no gene assigned.
- ATP + CoA + fa4 → PPi + AMP + fa4coa in the cytosol. FACOAL150(anteiso) (EC 6.2.1.3), no gene assigned.
- ATP + CoA + fa3 → PPi + AMP + fa3coa in the cytosol. FACOAL150(ISO) (EC 6.2.1.3), no gene assigned.
- ATP + CoA + fa6 → PPi + AMP + fa6coa in the cytosol. FACOAL160(ISO) (EC 6.2.1.3), no gene assigned.
- ATP + CoA + fa12 → PPi + AMP + fa12coa in the cytosol. FACOAL170(anteiso) (EC 6.2.1.3), no gene assigned.
- ATP + CoA + fa11 → PPi + AMP + fa11coa in the cytosol. FACOAL170(ISO) (EC 6.2.1.3), no gene assigned.
- ATP + CoA + Myristic acid → PPi + H+ + AMP + Myristoyl-CoA in the cytosol. acyl-coenzyme A ligase (EC 6.2.1.3), no gene assigned.
- ATP [cytosol] + CoA [cytosol] + H+ [extracellular space] + Decanoate [extracellular space] → PPi [cytosol] + 2 H+ [cytosol] + AMP [cytosol] + Decanoyl-CoA [cytosol]. fatty-acid-CoA ligase (decanoate transport via vectoral Co-A coupling) (EC 6.2.1.3), no gene assigned.
- ATP [cytosol] + CoA [cytosol] + H+ [extracellular space] + ddca [extracellular space] → PPi [cytosol] + 2 H+ [cytosol] + AMP [cytosol] + Lauroyl-CoA [cytosol]. fatty-acid-CoA ligase (dodecanoate transport via vectoral Co-A coupling) (EC 6.2.1.3), no gene assigned.
- ATP [cytosol] + CoA [cytosol] + H+ [extracellular space] + Myristic acid [extracellular space] → PPi [cytosol] + 2 H+ [cytosol] + AMP [cytosol] + Myristoyl-CoA [cytosol]. fatty-acid-CoA ligase (tetradecanoate transport via vectoral Co-A coupling) (EC 6.2.1.3), no gene assigned.
- ATP [cytosol] + CoA [cytosol] + H+ [extracellular space] + tetradecenoate [extracellular space] → PPi [cytosol] + H+ [cytosol] + AMP [cytosol] + Tetradecenoyl-CoA [cytosol]. fatty-acid-CoA ligase (tetradecenoate transport via vectoral Co-A coupling) (EC 6.2.1.3), no gene assigned.
- ATP [cytosol] + CoA [cytosol] + H+ [extracellular space] + Palmitate [extracellular space] → PPi [cytosol] + 2 H+ [cytosol] + AMP [cytosol] + Palmitoyl-CoA [cytosol]. fatty-acid-CoA ligase (hexadecanoate transport via vectoral Co-A coupling) (EC 6.2.1.3), no gene assigned.
- ATP [cytosol] + CoA [cytosol] + H+ [extracellular space] + hexadecenoate [extracellular space] → PPi [cytosol] + H+ [cytosol] + AMP [cytosol] + Hexadecenoyl-CoA [cytosol]. fatty-acid-CoA ligase (hexadecenoate transport via vectoral Co-A coupling) (EC 6.2.1.3), no gene assigned.
- ATP [cytosol] + CoA [cytosol] + H+ [extracellular space] + ocdca [extracellular space] → PPi [cytosol] + 2 H+ [cytosol] + AMP [cytosol] + strcoa [cytosol]. fatty-acid-CoA ligase (octadecanoate transport via vectoral Co-A coupling) (EC 6.2.1.3), no gene assigned.
- ATP [cytosol] + CoA [cytosol] + H+ [extracellular space] + octadecenoate [extracellular space] → PPi [cytosol] + H+ [cytosol] + AMP [cytosol] + Octadecenoyl-CoA [cytosol]. fatty-acid-CoA ligase (octadecenoate transport via vectoral Co-A coupling) (EC 6.2.1.3), no gene assigned.
- ATP [cytosol] + CoA [cytosol] + H+ [extracellular space] + Hexanoate [extracellular space] → PPi [cytosol] + 2 H+ [cytosol] + AMP [cytosol] + Hexanoyl-CoA [cytosol]. fatty-acid-CoA ligase (hexanoate transport via vectoral Co-A coupling) (EC 6.2.1.3), no gene assigned.
- ATP [cytosol] + CoA [cytosol] + H+ [extracellular space] + octanoate [extracellular space] → PPi [cytosol] + 2 H+ [cytosol] + AMP [cytosol] + Octanoyl-CoA [cytosol]. fatty-acid-CoA ligase (octanoate transport via vectoral Co-A coupling) (EC 6.2.1.3), no gene assigned.
- ATP + CoA + octadecynoate → PPi + AMP + Octadecynoyl-CoA in the cytosol. fatty-acid--CoA ligase (octadecynoate) (EC 6.2.1.3), no gene assigned.
- ATP + CoA + ocdca → PPi + H+ + AMP + strcoa in the cytosol. acyl-coenzyme A ligase (EC 6.2.1.3), no gene assigned.
- ATP + CoA + ddca → PPi + H+ + AMP + Lauroyl-CoA in the cytosol. acyl-coenzyme A ligase (EC 6.2.1.3), no gene assigned.
- ATP + CoA + Decanoate → PPi + H+ + AMP + Decanoyl-CoA in the cytosol. fatty-acid--CoA ligase (decanoate), peroxisomal (EC 6.2.1.3), no gene assigned.
- H2O + NAD + octanal ⇌ 2 H+ + NADH + octanoate in the cytosol. 1-octanal dehydrogenase (NAD+) (EC 1.2.1.3, 1.1.1.70), encoded by NC_004567.2_47266_48648.
- ATP + CoA + octanoate → PPi + H+ + AMP + Octanoyl-CoA in the cytosol. octanoyl-CoA ligase (EC 6.2.1.3), no gene assigned.
- H2O + NAD + 1-Octanal ⇌ 2 H+ + NADH + octanoate in the cytosol. fatty aldehyde dehydrogenase (EC 1.2.1.3, 1.1.1.70), encoded by NC_004567.2_47266_48648.
- ATP + CoA + Fatty acid (Iso-C16:1) ⇌ PPi + H+ + AMP + Iso-C16:1 CoA in the cytosol. fatty-acid--CoA ligase (Iso-C16:1) (EC 6.2.1.3), no gene assigned.
- ATP + CoA + Fatty acid (Anteiso-C17:1) ⇌ PPi + H+ + AMP + Anteiso-C17:1 CoA in the cytosol. fatty-acid--CoA ligase (anteiso-C17:1) (EC 6.2.1.3), no gene assigned.
- ATP + CoA + Fatty acid (Iso-C17:1) ⇌ PPi + H+ + AMP + Iso-C17:1 CoA in the cytosol. fatty-acid--CoA ligase (Iso-C17:1) (EC 6.2.1.3), no gene assigned.
- ATP + CoA + fa1 → PPi + AMP + Iso-C14:0 CoA in the cytosol. fatty-acid--CoA ligase (Iso-C14:0) (EC 6.2.1.3), no gene assigned.
- ATP + CoA + fa4 → PPi + AMP + Anteiso-C15:0 CoA in the cytosol. fatty-acid--CoA ligase (anteiso-C15:0) (EC 6.2.1.3), no gene assigned.
- ATP + CoA + fa3 → PPi + AMP + Iso-C15:0 CoA in the cytosol. fatty-acid--CoA ligase (Iso-C15:0) (EC 6.2.1.3), no gene assigned.
- ATP + CoA + fa6 → PPi + AMP + Iso-C16:0 CoA in the cytosol. fatty-acid--CoA ligase (Iso-C16:0) (EC 6.2.1.3), no gene assigned.
- ATP + CoA + fa11 → PPi + AMP + Iso-C17:0 CoA in the cytosol. fatty-acid--CoA ligase (Iso-C17:0) (EC 6.2.1.3), no gene assigned.
- ATP + CoA + Oleate → PPi + H+ + AMP + cis-octadec-9-enoyl-coa in the cytosol. acyl coa transferase (c18:1(c9)) (EC 6.2.1.3), no gene assigned.
- H2O + NAD + 3-Butyn-1-al ⇌ 2 H+ + NADH + 3-Butynoate in the cytosol. 3-Butyn-1-al:NAD+ oxidoreductase (EC 1.2.1.3, 1.1.1.70), encoded by NC_004567.2_47266_48648.

Genes: NC_004567.2_47266_48648, NC_004567.2_2751340_2752707, NC_004567.2_2751334_2752689